# Cardiolipin Biosynthesis CL(16:0/16:1(9Z)/20:5(5Z,8Z,11Z,14Z,17Z)/20:4(5Z,8Z,11Z,14Z)) (SMP0301769)

Organism: Mus musculus
Category: Metabolite Pathway / Metabolic

## Description
Cardiolipin (CL) is an important component of the inner mitochondrial membrane where it constitutes about 20% of the total lipid composition. It is essential for the optimal function of numerous enzymes that are involved in mitochondrial energy metabolism (Wikipedia). Cardiolipin biosynthesis occurs mainly in the mitochondria, but there also exists an alternative synthesis route for CDP-diacylglycerol that takes place in the endoplasmic reticulum. This second route may supplement this pathway. All membrane-localized enzymes are coloured dark green in the image. First, dihydroxyacetone phosphate (or glycerone phosphate) from glycolysis is used by the cytosolic enzyme glycerol-3-phosphate dehydrogenase [NAD(+)] to synthesize sn-glycerol 3-phosphate. Second, the mitochondrial outer membrane enzyme glycerol-3-phosphate acyltransferase esterifies an acyl-group to the sn-1 position of sn-glycerol 3-phosphate to form 1-acyl-sn-glycerol 3-phosphate (lysophosphatidic acid or LPA). Third, the enzyme 1-acyl-sn-glycerol-3-phosphate acyltransferase converts LPA into phosphatidic acid (PA or 1,2-diacyl-sn-glycerol 3-phosphate) by esterifying an acyl-group to the sn-2 position of the glycerol backbone. PA is then transferred to the inner mitochondrial membrane to continue cardiolipin synthesis. Fourth, magnesium-dependent phosphatidate cytidylyltransferase catalyzes the conversion of PA into CDP-diacylglycerol. Fifth, CDP-diacylglycerol--glycerol-3-phosphate 3-phosphatidyltransferase synthesizes phosphatidylglycerophosphate (PGP). Sixth, phosphatidylglycerophosphatase and protein-tyrosine phosphatase dephosphorylates PGP to form phosphatidylglycerol (PG). Last, cardiolipin synthase catalyzes the synthesis of cardiolipin by transferring a phosphatidyl group from a second CDP-diacylglycerol to PG. It requires a divalent metal cation cofactor.

## Reactions among these elements
1. Dihydroxyacetone phosphate + NADH => Glycerol 3-phosphate + NAD; catalyst: Glycerol-3-phosphate dehydrogenase [NAD(+)], cytoplasmic (Gpd1)

## Proteins
Glycerol-3-phosphate dehydrogenase [NAD(+)], cytoplasmic (Gpd1, P13707); Glycerol-3-phosphate dehydrogenase [NAD(+)], cytoplasmic (Gpd1, Q5DTS5); 1-Acyl-sn-glycerol-3-phosphate acyltransferase epsilon (Agpat5, Q9D1E8); 1-acyl-sn-glycerol-3-phosphate acyltransferase epsilon (Agpat5, Q8CGN6); Phosphatidate cytidylyltransferase 2 (Cds2, Q99L43); Phosphatidate cytidylyltransferase 2 (Cds2, Q6NSU1); CDP-diacylglycerol--glycerol-3-phosphate 3-phosphatidyltransferase, mitochondrial (Pgs1, Q8BHF7); CDP-diacylglycerol--glycerol-3-phosphate 3-phosphatidyltransferase, mitochondrial (Pgs1, Q8R4R7); Phosphatidylglycerophosphatase and protein-tyrosine phosphatase 1 (Ptpmt1, Q66GT5); Phosphatidylglycerophosphatase and protein-tyrosine phosphatase 1 (Ptpmt1, Q9D622); Glycerol-3-phosphate acyltransferase; Cardiolipin synthase

## Genes in the diagram
Gpam, Crls1

## Metabolites
CDP-DG(14:0/14:0); CDP-DG(16:0/14:0); Coenzyme A; Cytidine monophosphate; Cytidine triphosphate; Dihydroxyacetone phosphate; Glycerol 3-phosphate; Hydrogen Ion; LysoPA(16:0/0:0); NAD; NADH; Oleoyl-CoA; PA(16:0/14:0); PG(16:0/16:0); PGP(16:0/14:0); Phosphate; Pyrophosphate; Tetradecanoyl-CoA ; Water

## References
PMID 3027100, PMID 3755721, PMID 3015943, PMID 1721057, PMID 16682971, PMID 16141072